# Cardiolipin Biosynthesis CL(8:0/a-15:0/18:0/24:0) (SMP0410169)

Organism: Mus musculus
Category: Metabolite Pathway / Metabolic

## Description
Cardiolipin (CL) is an important component of the inner mitochondrial membrane where it constitutes about 20% of the total lipid composition. It is essential for the optimal function of numerous enzymes that are involved in mitochondrial energy metabolism (Wikipedia). Cardiolipin biosynthesis occurs mainly in the mitochondria, but there also exists an alternative synthesis route for CDP-diacylglycerol that takes place in the endoplasmic reticulum. This second route may supplement this pathway. All membrane-localized enzymes are coloured dark green in the image. First, dihydroxyacetone phosphate (or glycerone phosphate) from glycolysis is used by the cytosolic enzyme glycerol-3-phosphate dehydrogenase [NAD(+)] to synthesize sn-glycerol 3-phosphate. Second, the mitochondrial outer membrane enzyme glycerol-3-phosphate acyltransferase esterifies an acyl-group to the sn-1 position of sn-glycerol 3-phosphate to form 1-acyl-sn-glycerol 3-phosphate (lysophosphatidic acid or LPA). Third, the enzyme 1-acyl-sn-glycerol-3-phosphate acyltransferase converts LPA into phosphatidic acid (PA or 1,2-diacyl-sn-glycerol 3-phosphate) by esterifying an acyl-group to the sn-2 position of the glycerol backbone. PA is then transferred to the inner mitochondrial membrane to continue cardiolipin synthesis. Fourth, magnesium-dependent phosphatidate cytidylyltransferase catalyzes the conversion of PA into CDP-diacylglycerol. Fifth, CDP-diacylglycerol--glycerol-3-phosphate 3-phosphatidyltransferase synthesizes phosphatidylglycerophosphate (PGP). Sixth, phosphatidylglycerophosphatase and protein-tyrosine phosphatase dephosphorylates PGP to form phosphatidylglycerol (PG). Last, cardiolipin synthase catalyzes the synthesis of cardiolipin by transferring a phosphatidyl group from a second CDP-diacylglycerol to PG. It requires a divalent metal cation cofactor.

## References
PMID 3027100, PMID 3755721, PMID 3015943, PMID 1721057, PMID 16682971, PMID 16141072